Path2Models BMID000000142510: Geraniol degradation
Organism: Simiduia agarivorans (strain DSM 21679 / JCM 13881 / BCRC 17597 / SA1)
11 reactions and 9 genes.
The model assigns no subsystems; reactions are grouped by the KEGG pathway of their KEGG reaction, so a group may be only a fragment of its pathway. Arrows are two-way because the pipeline did not curate directions.

- 2 H(+) + 3-(4-methylpent-3-en-1-yl)pent-2-enedioyl-CoA + ADP + phosphate ⇌ ATP + bicarbonate + Geranoyl-CoA in the intracellular. Geranoyl-CoA:carbon-dioxide ligase (ADP-forming) (EC 6.4.1.5), encoded by M5M_01905.
- AH2 + Geranoyl-CoA ⇌ citronellyll-CoA + an oxidized electron acceptor in the intracellular. R08089 (EC 1.3.99.-), encoded by M5M_01900.
- H2O + 3-(4-methylpent-3-en-1-yl)pent-2-enedioyl-CoA ⇌ 3-hydroxy-3-(4-methylpent-3-en-1-yl)glutaryl-CoA(5-) in the intracellular. 3-(4-methylpent-3-en-1-yl)-pent-2-enedioyl-CoA hydro-lyase (EC 4.2.1.57), encoded by M5M_01895.
- 4 H(+) + acetate + 7-methyl-3-oxooct-6-enoyl-CoA OK ⇌ 4 H(+) + 3-hydroxy-3-(4-methylpent-3-en-1-yl)glutaryl-CoA(5-) in the intracellular. 3-hydroxy-3-(4-methylpent-3-en-1-yl)glutaryl-CoA acetate-lyase (7-methyl-3-oxooct-6-enoyl-CoA-forming) (EC 4.1.3.26, 4.1.3.4), encoded by M5M_10080.
- H2O + (2E)-5-methylhexa-2,4-dienoyl-CoA ⇌ 3-hydroxy-5-methylhex-4-enoyl-CoA in the intracellular. 3-hydroxy-5-methylhex-4-enoyl-CoA hydro-lyase (EC 4.2.1.-, 4.2.1.17), encoded by M5M_01685 or M5M_04885 or M5M_08495 or M5M_18535.
- H(+) + NADH(2-) + 5-methyl-3-oxo-4-hexenoyl-CoA ⇌ 3-hydroxy-5-methylhex-4-enoyl-CoA + NAD(+) in the intracellular. 3-hydroxy-5-methylhex-4-enoyl-CoA:NAD+ oxidoreductase (EC 1.1.1.35), encoded by M5M_01685 or M5M_08495 or M5M_18535.
- H2O + (R)-(+)-citronellal + NAD(+) ⇌ H(+) + H(+) + NADH(2-) + citronellate in the intracellular. R08087 (EC 1.2.1.-), encoded by M5M_01910.
- H2O + (S)-(-)-citronellal + NAD(+) ⇌ H(+) + H(+) + NADH(2-) + citronellate in the intracellular. R08096 (EC 1.2.1.-), encoded by M5M_01910.
- (R)-(+)-citronellol + NAD(+) ⇌ H(+) + NADH(2-) + (R)-(+)-citronellal in the intracellular. alcohol dehydrogenase [NAD(P)+] (EC 1.1.1.-), encoded by M5M_01910.
- H(+) + (R)-(+)-citronellal + NADPH ⇌ NADP(+) + (R)-(+)-citronellol in the intracellular. R08084 (EC 1.1.1.183), encoded by M5M_01910.
- H(+) + NADH(2-) + (S)-(-)-citronellal ⇌ NAD(+) + (S)-(-)-citronellol in the intracellular. alcohol dehydrogenase [NAD(P)+] (EC 1.1.1.-), encoded by M5M_01910.